One subsystem of Lactobacillus rhamnosus PEL5 (Tjmoutinho/Lactobacillus), a genome-scale metabolic model of Lacticaseibacillus rhamnosus: 8 reactions and 11 genes.
The model file names no subsystems; reactions are grouped by the subsystem or pathway that their identifiers have in BiGG, VMH, KEGG or MetaCyc, so a group may be only a fragment of its pathway.

reaction | equation | compartment | EC | gene rule | PMID
(S)-2-Methyl-3-oxopropanoyl-CoA:pyruvate carboxyltransferase | Pyruvate + D-methylmalonyl-CoA ⇌ Oxaloacetate + Propionyl-CoA | cytosol | 2.1.3.1 | 1457395_._3_._peg_._811 | -
Malonyl-CoA:pyruvate carboxytransferase | Pyruvate + Malonyl-CoA ⇌ Acetyl-CoA + Oxaloacetate | cytosol | 2.1.3.1 | 1457395_._3_._peg_._811 | -
propanoyl-CoA:formate C-propanoyltransferase | CoA + 2-Oxobutyrate ⇌ Formate + Propionyl-CoA | cytosol | 2.3.1.-, 2.3.1.54 | 1457395_._3_._peg_._851 | -
propanoyl-CoA:phosphate propanoyltransferase | Phosphate + Propionyl-CoA ⇌ CoA + Propionyl phosphate | cytosol | 2.3.1.-, 2.3.1.222, 2.3.1.8 | 1457395_._3_._peg_._2790 | -
ATP:propanoate phosphotransferase | ATP + Propionate ⇌ ADP + Propionyl phosphate | cytosol | 2.7.2.1, 2.7.2.15 | 1457395_._3_._peg_._1677 or 1457395_._3_._peg_._2565 | -
3-oxopropanoate:NADP+ oxidoreductase (CoA-malonylating) | NADP + CoA + 3-Oxopropanoate ⇌ NADPH + H+ + Malonyl-CoA | cytosol | 1.2.1.-, 1.2.1.18, 1.2.1.75 | 1457395_._3_._peg_._642 | -
(S)-Methylmalonyl-CoA hydrolase | H2O + D-methylmalonyl-CoA ⇌ CoA + H+ + Methylmalonate | cytosol | 3.1.2.17 | 1457395_._3_._peg_._2287 | -
2-Hydroxybutyrate:NAD+ oxidoreductase | NAD + 2-Hydroxybutyrate ⇌ NADH + H+ + 2-Oxobutyrate | cytosol | 1.1.1.27 | 1457395_._3_._peg_._1401 or 1457395_._3_._peg_._368 or 1457395_._3_._peg_._887 or 1457395_._3_._peg_._958 | -

Genes: 1457395_._3_._peg_._811, 1457395_._3_._peg_._851, 1457395_._3_._peg_._642, 1457395_._3_._peg_._2790, 1457395_._3_._peg_._1677, 1457395_._3_._peg_._2565, 1457395_._3_._peg_._2287, 1457395_._3_._peg_._1401, 1457395_._3_._peg_._368, 1457395_._3_._peg_._887, 1457395_._3_._peg_._958

Subsystem: Propanoate metabolism